Biosynthesis of amino acids - Paenibacillus donghaensis
KEGG pathway pdh01230
Organism: Paenibacillus donghaensis (Prokaryotes > Bacteria > Bacilli > Paenibacillus)
The steps and any description are KEGG's general ones. This genome's genes are matched to them by orthology.
Class: Pathway map

Valine/isoleucine biosynthesis, pyruvate => valine / 2-oxobutanoate => isoleucine (module M00019, complete in this genome)
Step 1: Pyruvate => (S)-2-Acetolactate. (S)-2-Acetolactate + CO2 <=> 2 Pyruvate (R00226, EC 2.2.1.6). Catalysed by acetolactate synthase I/II/III large subunit: ilvB (B9T62_01765); acetolactate synthase I/III small subunit: B9T62_01770.
Step 2: (S)-2-Acetolactate <=> 3-Hydroxy-3-methyl-2-oxobutanoic acid (R05071, EC 1.1.1.86). Catalysed by ketol-acid reductoisomerase: B9T62_01775.
Step 3: 3-Hydroxy-3-methyl-2-oxobutanoic acid => (R)-2,3-Dihydroxy-3-methylbutanoate. (R)-2,3-Dihydroxy-3-methylbutanoate + NADP+ <=> 3-Hydroxy-3-methyl-2-oxobutanoic acid + NADPH + H+ (R04440, EC 1.1.1.86). Catalysed by ketol-acid reductoisomerase: B9T62_01775.
- Alternative to steps 2-3: (S)-2-Acetolactate => (R)-2,3-Dihydroxy-3-methylbutanoate. (R)-2,3-Dihydroxy-3-methylbutanoate + NADP+ <=> (S)-2-Acetolactate + NADPH + H+ (R04439, EC 1.1.1.86). Catalysed by ketol-acid reductoisomerase: B9T62_01775.
Step 4: (R)-2,3-Dihydroxy-3-methylbutanoate => 3-Methyl-2-oxobutanoic acid. (R)-2,3-Dihydroxy-3-methylbutanoate <=> 3-Methyl-2-oxobutanoic acid + H2O (R04441, EC 4.2.1.9). Catalysed by dihydroxy-acid dehydratase: ilvD (B9T62_03595).
Step 5: 3-Methyl-2-oxobutanoic acid <=> L-Valine. L-Valine + 2-Oxoglutarate <=> 3-Methyl-2-oxobutanoic acid + L-Glutamate (R01214, EC 2.6.1.42). Catalysed by branched-chain amino acid aminotransferase: ilvE (B9T62_24995).
Step 6: New starting compound: 2-Oxobutanoate => (S)-2-Aceto-2-hydroxybutanoate. Pyruvate + 2-Oxobutanoate <=> (S)-2-Aceto-2-hydroxybutanoate + CO2 (R08648, EC 2.2.1.6). Catalysed by acetolactate synthase I/II/III large subunit: ilvB; acetolactate synthase I/III small subunit: B9T62_01770.
Step 7: (S)-2-Aceto-2-hydroxybutanoate <=> (R)-3-Hydroxy-3-methyl-2-oxopentanoate (R05069, EC 1.1.1.86). Catalysed by ketol-acid reductoisomerase: B9T62_01775.
Step 8: (R)-3-Hydroxy-3-methyl-2-oxopentanoate => (R)-2,3-Dihydroxy-3-methylpentanoate. (R)-2,3-Dihydroxy-3-methylpentanoate + NADP+ <=> (R)-3-Hydroxy-3-methyl-2-oxopentanoate + NADPH + H+ (R05068, EC 1.1.1.86). Catalysed by ketol-acid reductoisomerase: B9T62_01775.
Step 9: (R)-2,3-Dihydroxy-3-methylpentanoate => (S)-3-Methyl-2-oxopentanoic acid. (R)-2,3-Dihydroxy-3-methylpentanoate <=> (S)-3-Methyl-2-oxopentanoic acid + H2O (R05070, EC 4.2.1.9). Catalysed by dihydroxy-acid dehydratase: ilvD.
Step 10: (S)-3-Methyl-2-oxopentanoic acid <=> L-Isoleucine. L-Isoleucine + 2-Oxoglutarate <=> (S)-3-Methyl-2-oxopentanoic acid + L-Glutamate (R02199, EC 2.6.1.42). Catalysed by branched-chain amino acid aminotransferase: ilvE.

Methionine biosynthesis, aspartate => homoserine => methionine (module M00017, complete in this genome)
Step 1: L-Aspartate => 4-Phospho-L-aspartate. ATP + L-Aspartate <=> ADP + 4-Phospho-L-aspartate (R00480, EC 2.7.2.4). Catalysed by aspartate kinase: B9T62_16315, B9T62_21450.
Step 2: 4-Phospho-L-aspartate => L-Aspartate 4-semialdehyde. L-Aspartate 4-semialdehyde + Orthophosphate + NADP+ <=> 4-Phospho-L-aspartate + NADPH + H+ (R02291, EC 1.2.1.11). Catalysed by aspartate-semialdehyde dehydrogenase: asd (B9T62_10210).
Step 3: L-Aspartate 4-semialdehyde => L-Homoserine. L-Homoserine + NAD+ <=> L-Aspartate 4-semialdehyde + NADH + H+ (R01773, EC 1.1.1.3). Catalysed by homoserine dehydrogenase: B9T62_25010. Alternatively: L-Homoserine + NADP+ <=> L-Aspartate 4-semialdehyde + NADPH + H+ (R01775, EC 1.1.1.3). Catalysed by homoserine dehydrogenase: B9T62_25010.
Step 4: L-Homoserine => O-Succinyl-L-homoserine. Succinyl-CoA + L-Homoserine <=> CoA + O-Succinyl-L-homoserine (R01777, EC 2.3.1.46). Catalysed by homoserine O-acetyltransferase/O-succinyltransferase: B9T62_06780, B9T62_13155; homoserine O-succinyltransferase/O-acetyltransferase: B9T62_04110.
Step 5: O-Succinyl-L-homoserine => L-Cystathionine. O-Succinyl-L-homoserine + L-Cysteine <=> L-Cystathionine + Succinate (R03260, EC 2.5.1.48). Catalysed by cystathionine gamma-synthase: B9T62_04115.
Step 6: From the product of step 3: L-Homoserine => O-Phospho-L-homoserine. ATP + L-Homoserine <=> ADP + O-Phospho-L-homoserine (R01771, EC 2.7.1.39). Catalysed by homoserine kinase: B9T62_25005.
Step 7: O-Phospho-L-homoserine => L-Cystathionine. Reaction R13363. No gene is listed for this step.
Step 8: L-Cystathionine => L-Homocysteine. L-Cystathionine + H2O <=> L-Homocysteine + Ammonia + Pyruvate (R01286, EC 4.4.1.13). Catalysed by cysteine-S-conjugate beta-lyase: B9T62_06605.
Step 9: L-Homocysteine => L-Methionine. 5-Methyltetrahydrofolate + L-Homocysteine <=> Tetrahydrofolate + L-Methionine (R00946, EC 2.1.1.13). Catalysed by 5-methyltetrahydrofolate--homocysteine methyltransferase: metH (B9T62_14600); methionine synthase / methylenetetrahydrofolate reductase (NADH): B9T62_09745. Alternatively: 5-Methyltetrahydropteroyltri-L-glutamate + L-Homocysteine <=> Tetrahydropteroyltri-L-glutamate + L-Methionine (R04405, EC 2.1.1.14). Catalysed by 5-methyltetrahydropteroyltriglutamate--homocysteine methyltransferase: metE (B9T62_21740).

Lysine biosynthesis, DAP aminotransferase pathway, aspartate => lysine (module M00527, complete in this genome)
Step 1: L-Aspartate => 4-Phospho-L-aspartate. Reaction R00480 (B9T62_16315, B9T62_21450), as in step 1 of module M00017.
Step 2: 4-Phospho-L-aspartate => L-Aspartate 4-semialdehyde. Reaction R02291 (asd), as in step 2 of module M00017.
Step 3: L-Aspartate 4-semialdehyde => (2S,4S)-4-Hydroxy-2,3,4,5-tetrahydrodipicolinate. L-Aspartate 4-semialdehyde + Pyruvate <=> (2S,4S)-4-Hydroxy-2,3,4,5-tetrahydrodipicolinate + H2O (R10147, EC 4.3.3.7). Catalysed by 4-hydroxy-tetrahydrodipicolinate synthase: dapA (B9T62_16180), B9T62_16310.
Step 4: (2S,4S)-4-Hydroxy-2,3,4,5-tetrahydrodipicolinate => 2,3,4,5-Tetrahydrodipicolinate. 2,3,4,5-Tetrahydrodipicolinate + NAD+ + H2O <=> (2S,4S)-4-Hydroxy-2,3,4,5-tetrahydrodipicolinate + NADH + H+ (R04198, EC 1.17.1.8). Catalysed by 4-hydroxy-tetrahydrodipicolinate reductase: B9T62_20060. Alternatively: 2,3,4,5-Tetrahydrodipicolinate + NADP+ + H2O <=> (2S,4S)-4-Hydroxy-2,3,4,5-tetrahydrodipicolinate + NADPH + H+ (R04199, EC 1.17.1.8). Catalysed by 4-hydroxy-tetrahydrodipicolinate reductase: B9T62_20060.
Step 5: 2,3,4,5-Tetrahydrodipicolinate => LL-2,6-Diaminoheptanedioate. LL-2,6-Diaminoheptanedioate + 2-Oxoglutarate <=> 2,3,4,5-Tetrahydrodipicolinate + L-Glutamate + H2O (R07613, EC 2.6.1.83). Catalysed by LL-diaminopimelate aminotransferase: B9T62_23705.
Step 6: LL-2,6-Diaminoheptanedioate <=> meso-2,6-Diaminoheptanedioate (R02735, EC 5.1.1.7). Catalysed by diaminopimelate epimerase: B9T62_09720.
Step 7: meso-2,6-Diaminoheptanedioate => L-Lysine. meso-2,6-Diaminoheptanedioate <=> L-Lysine + CO2 (R00451, EC 4.1.1.20). Catalysed by diaminopimelate decarboxylase: lysA (B9T62_20570).

Histidine biosynthesis, PRPP => histidine (module M00026, complete in this genome)
Step 1: 5-Phospho-alpha-D-ribose 1-diphosphate => 1-(5-Phospho-D-ribosyl)-ATP. 1-(5-Phospho-D-ribosyl)-ATP + Diphosphate <=> ATP + 5-Phospho-alpha-D-ribose 1-diphosphate (R01071, EC 2.4.2.17). Catalysed by ATP phosphoribosyltransferase: B9T62_32860; ATP phosphoribosyltransferase regulatory subunit: B9T62_32855.
Step 2: 1-(5-Phospho-D-ribosyl)-ATP => Phosphoribosyl-AMP. 1-(5-Phospho-D-ribosyl)-ATP + H2O <=> Phosphoribosyl-AMP + Diphosphate (R04035, EC 3.6.1.31). Catalysed by phosphoribosyl-AMP cyclohydrolase / phosphoribosyl-ATP pyrophosphohydrolase: B9T62_32890.
Step 3: Phosphoribosyl-AMP => 5-(5-Phospho-D-ribosylaminoformimino)-1-(5-phosphoribosyl)-imidazole-4-carboxamide. Phosphoribosyl-AMP + H2O <=> 5-(5-Phospho-D-ribosylaminoformimino)-1-(5-phosphoribosyl)-imidazole-4-carboxamide (R04037, EC 3.5.4.19). Catalysed by phosphoribosyl-AMP cyclohydrolase / phosphoribosyl-ATP pyrophosphohydrolase: B9T62_32890.
Step 4: 5-(5-Phospho-D-ribosylaminoformimino)-1-(5-phosphoribosyl)-imidazole-4-carboxamide <=> N-(5'-Phospho-D-1'-ribulosylformimino)-5-amino-1-(5''-phospho-D-ribosyl)-4-imidazolecarboxamide (R04640, EC 5.3.1.16). Catalysed by phosphoribosylformimino-5-aminoimidazole carboxamide ribotide isomerase: hisA (B9T62_32880).
Step 5: N-(5'-Phospho-D-1'-ribulosylformimino)-5-amino-1-(5''-phospho-D-ribosyl)-4-imidazolecarboxamide => D-erythro-1-(Imidazol-4-yl)glycerol 3-phosphate. N-(5'-Phospho-D-1'-ribulosylformimino)-5-amino-1-(5''-phospho-D-ribosyl)-4-imidazolecarboxamide + L-Glutamine <=> D-erythro-1-(Imidazol-4-yl)glycerol 3-phosphate + 1-(5'-Phosphoribosyl)-5-amino-4-imidazolecarboxamide + L-Glutamate (R04558, EC 4.3.2.10). Catalysed by imidazole glycerol-phosphate synthase subunit HisF: B9T62_32885; imidazole glycerol-phosphate synthase subunit HisH: hisH (B9T62_32875).
Step 6: D-erythro-1-(Imidazol-4-yl)glycerol 3-phosphate => 3-(Imidazol-4-yl)-2-oxopropyl phosphate. D-erythro-1-(Imidazol-4-yl)glycerol 3-phosphate <=> 3-(Imidazol-4-yl)-2-oxopropyl phosphate + H2O (R03457, EC 4.2.1.19). Catalysed by imidazoleglycerol-phosphate dehydratase: B9T62_32870.
Step 7: 3-(Imidazol-4-yl)-2-oxopropyl phosphate => L-Histidinol phosphate. L-Histidinol phosphate + 2-Oxoglutarate <=> 3-(Imidazol-4-yl)-2-oxopropyl phosphate + L-Glutamate (R03243, EC 2.6.1.9). Catalysed by histidinol-phosphate aminotransferase: B9T62_20145.
Step 8: L-Histidinol phosphate => L-Histidinol. L-Histidinol phosphate + H2O <=> L-Histidinol + Orthophosphate (R03013, EC 3.1.3.15). Catalysed by histidinol-phosphatase (PHP family): B9T62_17265, B9T62_32895, B9T62_37370.
Step 9: L-Histidinol => L-Histidinal. L-Histidinol + NAD+ <=> L-Histidinal + NADH + H+ (R03012, EC 1.1.1.23). Catalysed by histidinol dehydrogenase: hisD (B9T62_32865).
Step 10: L-Histidinal => L-Histidine. L-Histidinal + H2O + NAD+ <=> L-Histidine + NADH + H+ (R01163, EC 1.1.1.23). Catalysed by histidinol dehydrogenase: hisD.

Shikimate pathway, phosphoenolpyruvate + erythrose-4P => chorismate (module M00022, complete in this genome)
Step 1: Phosphoenolpyruvate + D-Erythrose 4-phosphate => 2-Dehydro-3-deoxy-D-arabino-heptonate 7-phosphate. Phosphoenolpyruvate + D-Erythrose 4-phosphate + H2O <=> 2-Dehydro-3-deoxy-D-arabino-heptonate 7-phosphate + Orthophosphate (R01826, EC 2.5.1.54). Catalysed by 3-deoxy-7-phosphoheptulonate synthase: aroF (B9T62_04205); 3-deoxy-7-phosphoheptulonate synthase / chorismate mutase: B9T62_27690.
Step 2: 2-Dehydro-3-deoxy-D-arabino-heptonate 7-phosphate => 3-Dehydroquinate. 2-Dehydro-3-deoxy-D-arabino-heptonate 7-phosphate <=> 3-Dehydroquinate + Orthophosphate (R03083, EC 4.2.3.4). Catalysed by 3-dehydroquinate synthase: B9T62_20185, B9T62_36440.
Step 3: 3-Dehydroquinate => 3-Dehydroshikimate. 3-Dehydroquinate <=> 3-Dehydroshikimate + H2O (R03084, EC 4.2.1.10). Catalysed by 3-dehydroquinate dehydratase I: B9T62_37335.
Step 4: 3-Dehydroshikimate => Shikimate. Shikimate + NADP+ <=> 3-Dehydroshikimate + NADPH + H+ (R02413, EC 1.1.1.25). Catalysed by shikimate dehydrogenase: aroE (B9T62_03280).
Step 5: Shikimate => Shikimate 3-phosphate. ATP + Shikimate <=> ADP + Shikimate 3-phosphate (R02412, EC 2.7.1.71). Catalysed by shikimate kinase: B9T62_09515.
Step 6: Shikimate 3-phosphate => 5-O-(1-Carboxyvinyl)-3-phosphoshikimate. Phosphoenolpyruvate + Shikimate 3-phosphate <=> Orthophosphate + 5-O-(1-Carboxyvinyl)-3-phosphoshikimate (R03460, EC 2.5.1.19). Catalysed by 3-phosphoshikimate 1-carboxyvinyltransferase: aroA (B9T62_09525).
Step 7: 5-O-(1-Carboxyvinyl)-3-phosphoshikimate => Chorismate. 5-O-(1-Carboxyvinyl)-3-phosphoshikimate <=> Chorismate + Orthophosphate (R01714, EC 4.2.3.5). Catalysed by chorismate synthase: B9T62_20190.

Glycolysis, core module involving three-carbon compounds (module M00002, complete in this genome)
Step 1: Glycerone phosphate <=> D-Glyceraldehyde 3-phosphate. D-Glyceraldehyde 3-phosphate <=> Glycerone phosphate (R01015, EC 5.3.1.1). Catalysed by triosephosphate isomerase (TIM): B9T62_33020.
Step 2: D-Glyceraldehyde 3-phosphate <=> 3-Phospho-D-glyceroyl phosphate. D-Glyceraldehyde 3-phosphate + Orthophosphate + NAD+ <=> 3-Phospho-D-glyceroyl phosphate + NADH + H+ (R01061, EC 1.2.1.12). Catalysed by glyceraldehyde 3-phosphate dehydrogenase (phosphorylating): gap (B9T62_17695), gap (B9T62_33010).
Step 3: 3-Phospho-D-glyceroyl phosphate <=> 3-Phospho-D-glycerate. ATP + 3-Phospho-D-glycerate <=> ADP + 3-Phospho-D-glyceroyl phosphate (R01512, EC 2.7.2.3). Catalysed by phosphoglycerate kinase: pgk (B9T62_33015).
Step 4: 3-Phospho-D-glycerate <=> 2-Phospho-D-glycerate. 2-Phospho-D-glycerate <=> 3-Phospho-D-glycerate (R01518, EC 5.4.2.11, 5.4.2.12). Catalysed by 2,3-bisphosphoglycerate-dependent phosphoglycerate mutase: B9T62_00355, B9T62_08450, gpmA (B9T62_25945); 2,3-bisphosphoglycerate-independent phosphoglycerate mutase: B9T62_33025; 2,3-bisphosphoglycerate-dependent phosphoglycerate mutase: B9T62_00200.
Step 5: 2-Phospho-D-glycerate <=> Phosphoenolpyruvate. 2-Phospho-D-glycerate <=> Phosphoenolpyruvate + H2O (R00658, EC 4.2.1.11). Catalysed by enolase 1/2/3: B9T62_33030.
Step 6: Phosphoenolpyruvate => Pyruvate. ATP + Pyruvate <=> ADP + Phosphoenolpyruvate (R00200, EC 2.7.1.40). Catalysed by pyruvate kinase: B9T62_02770, pyk (B9T62_05505), pyk (B9T62_05755).

Ornithine biosynthesis, glutamate => ornithine (module M00028, complete in this genome)
Step 1: L-Glutamate => N-Acetyl-L-glutamate. Acetyl-CoA + L-Glutamate <=> CoA + N-Acetyl-L-glutamate (R00259, EC 2.3.1.1). Catalysed by amino-acid N-acetyltransferase: B9T62_24320; glutamate N-acetyltransferase / amino-acid N-acetyltransferase: B9T62_29225; N-acetylglutamate synthase: B9T62_07295; N-acetylglutamate synthase: B9T62_34295.
Step 2: N-Acetyl-L-glutamate => N-Acetyl-L-glutamate 5-phosphate. ATP + N-Acetyl-L-glutamate <=> ADP + N-Acetyl-L-glutamate 5-phosphate (R02649, EC 2.7.2.8). Catalysed by acetylglutamate kinase: argB (B9T62_29220).
Step 3: N-Acetyl-L-glutamate 5-phosphate => N-Acetyl-L-glutamate 5-semialdehyde. N-Acetyl-L-glutamate 5-semialdehyde + Orthophosphate + NADP+ <=> N-Acetyl-L-glutamate 5-phosphate + NADPH + H+ (R03443, EC 1.2.1.38). Catalysed by N-acetyl-gamma-glutamyl-phosphate reductase: B9T62_29230.
Step 4: N-Acetyl-L-glutamate 5-semialdehyde => N-Acetylornithine. N-Acetylornithine + 2-Oxoglutarate <=> N-Acetyl-L-glutamate 5-semialdehyde + L-Glutamate (R02283, EC 2.6.1.11). Catalysed by acetylornithine/N-succinyldiaminopimelate aminotransferase: B9T62_29215.
Step 5: N-Acetylornithine => L-Ornithine. N-Acetylornithine + L-Glutamate <=> L-Ornithine + N-Acetyl-L-glutamate (R02282, EC 2.3.1.35). Catalysed by glutamate N-acetyltransferase / amino-acid N-acetyltransferase: B9T62_29225.

Pentose phosphate pathway, non-oxidative phase, fructose-6P => ribose-5P (module M00007, complete in this genome)
Step 1: D-Fructose 6-phosphate + D-Glyceraldehyde 3-phosphate <=> D-Erythrose 4-phosphate + D-Xylulose 5-phosphate (R01067, EC 2.2.1.1). Catalysed by transketolase: tkt (B9T62_01310), B9T62_02380, B9T62_02385.
Step 2: D-Erythrose 4-phosphate + D-Fructose 6-phosphate <=> Sedoheptulose 7-phosphate + D-Glyceraldehyde 3-phosphate. Sedoheptulose 7-phosphate + D-Glyceraldehyde 3-phosphate <=> D-Erythrose 4-phosphate + D-Fructose 6-phosphate (R08575, EC 2.2.1.2). Catalysed by transaldolase: fsa (B9T62_02340), fsa (B9T62_10050).
Step 3: Sedoheptulose 7-phosphate + D-Glyceraldehyde 3-phosphate <=> D-Ribose 5-phosphate + D-Xylulose 5-phosphate (R01641, EC 2.2.1.1). Catalysed by transketolase: tkt, B9T62_02380, B9T62_02385.
Step 4: D-Xylulose 5-phosphate <=> D-Ribulose 5-phosphate. D-Ribulose 5-phosphate <=> D-Xylulose 5-phosphate (R01529, EC 5.1.3.1). Catalysed by ribulose-phosphate 3-epimerase: B9T62_09815.
Step 5: D-Ribulose 5-phosphate <=> D-Ribose 5-phosphate. D-Ribose 5-phosphate <=> D-Ribulose 5-phosphate (R01056, EC 5.3.1.6). Catalysed by ribose 5-phosphate isomerase A: B9T62_10065.

Formaldehyde assimilation, ribulose monophosphate pathway (module M00345, complete in this genome)
Step 1: D-Ribulose 5-phosphate + Formaldehyde <=> D-arabino-Hex-3-ulose 6-phosphate (R05338, EC 4.1.2.43). Catalysed by 3-hexulose-6-phosphate synthase: hxlA (B9T62_30300).
Step 2: D-arabino-Hex-3-ulose 6-phosphate <=> D-Fructose 6-phosphate (R05339, EC 5.3.1.27). Catalysed by 6-phospho-3-hexuloisomerase: hxlB (B9T62_30295).
Step 3: D-Fructose 6-phosphate <=> D-Fructose 1,6-bisphosphate. ATP + D-Fructose 6-phosphate <=> ADP + D-Fructose 1,6-bisphosphate (R00756, EC 2.7.1.11). Catalysed by 6-phosphofructokinase 1: pfkA (B9T62_07485).
Step 4: D-Fructose 1,6-bisphosphate <=> D-Glyceraldehyde 3-phosphate. D-Fructose 1,6-bisphosphate <=> Glycerone phosphate + D-Glyceraldehyde 3-phosphate (R01068, EC 4.1.2.13). Catalysed by fructose-bisphosphate aldolase, class I: B9T62_05750; fructose-bisphosphate aldolase, class II: fba (B9T62_32685).

Serine biosynthesis, glycerate-3P => serine (module M00020, complete in this genome)
Step 1: 3-Phospho-D-glycerate <=> 3-Phosphonooxypyruvate. 3-Phospho-D-glycerate + NAD+ <=> 3-Phosphonooxypyruvate + NADH + H+ (R01513, EC 1.1.1.95). Catalysed by D-3-phosphoglycerate dehydrogenase / 2-oxoglutarate reductase: B9T62_20355.
Step 2: 3-Phosphonooxypyruvate <=> O-Phospho-L-serine. O-Phospho-L-serine + 2-Oxoglutarate <=> 3-Phosphonooxypyruvate + L-Glutamate (R04173, EC 2.6.1.52). Catalysed by phosphoserine aminotransferase: B9T62_04230.
Step 3: O-Phospho-L-serine => L-Serine. O-Phospho-L-serine + H2O <=> L-Serine + Orthophosphate (R00582, EC 3.1.3.3). Catalysed by phosphoserine phosphatase: B9T62_14635.

Citrate cycle, first carbon oxidation, oxaloacetate => 2-oxoglutarate (module M00010, complete in this genome)
Step 1: Oxaloacetate + Acetyl-CoA => Citrate. Citrate + CoA <=> Acetyl-CoA + H2O + Oxaloacetate (R00351, EC 2.3.3.1). Catalysed by citrate synthase: B9T62_05535.
Step 2: Citrate => Isocitrate. Citrate <=> cis-Aconitate + H2O (R01325, EC 4.2.1.3). Catalysed by aconitate hydratase: acnA (B9T62_35325). Then: Isocitrate <=> cis-Aconitate + H2O (R01900, EC 4.2.1.3). Catalysed by aconitate hydratase: acnA. Alternatively: Citrate <=> Isocitrate (R01324, EC 4.2.1.3). Catalysed by aconitate hydratase: acnA.
Step 3: Isocitrate => 2-Oxoglutarate. Isocitrate + NADP+ <=> Oxalosuccinate + NADPH + H+ (R01899, EC 1.1.1.42). Catalysed by isocitrate dehydrogenase: B9T62_05540. Then: Oxalosuccinate <=> 2-Oxoglutarate + CO2 (R00268, EC 1.1.1.42). Catalysed by isocitrate dehydrogenase: B9T62_05540. Alternatively: Isocitrate + NADP+ <=> 2-Oxoglutarate + CO2 + NADPH + H+ (R00267, EC 1.1.1.42). Catalysed by isocitrate dehydrogenase: B9T62_05540.

Proline biosynthesis, glutamate => proline (module M00015, complete in this genome)
Step 1: L-Glutamate => L-Glutamyl 5-phosphate. ATP + L-Glutamate <=> ADP + L-Glutamyl 5-phosphate (R00239, EC 2.7.2.11). Catalysed by glutamate 5-kinase: B9T62_19920.
Step 2: L-Glutamyl 5-phosphate => L-Glutamate 5-semialdehyde. L-Glutamate 5-semialdehyde + Orthophosphate + NADP+ <=> L-Glutamyl 5-phosphate + NADPH + H+ (R03313, EC 1.2.1.41). Catalysed by glutamate-5-semialdehyde dehydrogenase: B9T62_19925.
Step 3: L-Glutamate 5-semialdehyde => (S)-1-Pyrroline-5-carboxylate. L-Glutamate 5-semialdehyde <=> (S)-1-Pyrroline-5-carboxylate + H2O (R03314). Non-enzymatic.
Step 4: (S)-1-Pyrroline-5-carboxylate => L-Proline. L-Proline + NADP+ <=> (S)-1-Pyrroline-5-carboxylate + NADPH + H+ (R01251, EC 1.5.1.2). Catalysed by pyrroline-5-carboxylate reductase: B9T62_02575, proC (B9T62_17755), proC (B9T62_19930).

Arginine biosynthesis, ornithine => arginine (module M00844, complete in this genome)
Step 1: Carbamoyl phosphate + L-Ornithine => L-Citrulline. Carbamoyl phosphate + L-Ornithine <=> Orthophosphate + L-Citrulline (R01398, EC 2.1.3.3). Catalysed by ornithine carbamoyltransferase: argF (B9T62_29210).
Step 2: L-Citrulline + L-Aspartate => N-(L-Arginino)succinate. ATP + L-Citrulline + L-Aspartate <=> AMP + Diphosphate + N-(L-Arginino)succinate (R01954, EC 6.3.4.5). Catalysed by argininosuccinate synthase: B9T62_29205.
Step 3: N-(L-Arginino)succinate => L-Arginine + Fumarate. N-(L-Arginino)succinate <=> Fumarate + L-Arginine (R01086, EC 4.3.2.1). Catalysed by argininosuccinate lyase: argH (B9T62_29200).

Cysteine biosynthesis, serine => cysteine (module M00021, complete in this genome)
Step 1: L-Serine => O-Acetyl-L-serine. L-Serine + Acetyl-CoA <=> O-Acetyl-L-serine + CoA (R00586, EC 2.3.1.30). Catalysed by serine O-acetyltransferase: cysE (B9T62_28780), B9T62_34660.
Step 2: O-Acetyl-L-serine + Hydrogen sulfide => L-Cysteine. O-Acetyl-L-serine + Hydrogen sulfide <=> L-Cysteine + Acetate (R00897, EC 2.5.1.47). Catalysed by cysteine synthase: cysK (B9T62_00730), cysK (B9T62_32450).

Lysine biosynthesis, succinyl-DAP pathway, aspartate => lysine (module M00016, partly present)
Step 1: L-Aspartate => 4-Phospho-L-aspartate. Reaction R00480 (B9T62_16315, B9T62_21450), as in step 1 of module M00017.
Step 2: 4-Phospho-L-aspartate => L-Aspartate 4-semialdehyde. Reaction R02291 (asd), as in step 2 of module M00017.
Step 3: L-Aspartate 4-semialdehyde => (2S,4S)-4-Hydroxy-2,3,4,5-tetrahydrodipicolinate. Reaction R10147 (dapA, B9T62_16310), as in step 3 of module M00527.
Step 4: (2S,4S)-4-Hydroxy-2,3,4,5-tetrahydrodipicolinate => 2,3,4,5-Tetrahydrodipicolinate. Reaction R04198 (B9T62_20060), as in step 4 of module M00527. Alternatively: Reaction R04199 (B9T62_20060), as in step 4 of module M00527.
Step 5: 2,3,4,5-Tetrahydrodipicolinate => N-Succinyl-2-L-amino-6-oxoheptanedioate. Reaction R04365. No gene is listed for this step.
Step 6: N-Succinyl-2-L-amino-6-oxoheptanedioate => N-Succinyl-LL-2,6-diaminoheptanedioate. N-Succinyl-LL-2,6-diaminoheptanedioate + 2-Oxoglutarate <=> N-Succinyl-2-L-amino-6-oxoheptanedioate + L-Glutamate (R04475, EC 2.6.1.17). Catalysed by acetylornithine/N-succinyldiaminopimelate aminotransferase: B9T62_29215.
Step 7: N-Succinyl-LL-2,6-diaminoheptanedioate => LL-2,6-Diaminoheptanedioate. N-Succinyl-LL-2,6-diaminoheptanedioate + H2O <=> Succinate + LL-2,6-Diaminoheptanedioate (R02734, EC 3.5.1.18). Catalysed by succinyl-diaminopimelate desuccinylase: B9T62_05790, B9T62_07135, B9T62_20950.
Step 8: LL-2,6-Diaminoheptanedioate => meso-2,6-Diaminoheptanedioate. Reaction R02735 (B9T62_09720), as in step 6 of module M00527.
Step 9: meso-2,6-Diaminoheptanedioate => L-Lysine. Reaction R00451 (lysA), as in step 7 of module M00527.

Tryptophan biosynthesis, chorismate => tryptophan (module M00023, partly present)
Step 1: Chorismate => Anthranilate. Chorismate + Ammonia <=> Anthranilate + Pyruvate + H2O (R00985, EC 4.1.3.27). Catalysed by anthranilate synthase component I: trpE (B9T62_20175). Alternatively: Chorismate + L-Glutamine <=> Anthranilate + Pyruvate + L-Glutamate (R00986, EC 4.1.3.27). Catalysed by anthranilate synthase component I: trpE.
Step 2: Anthranilate => N-(5-Phospho-D-ribosyl)anthranilate. N-(5-Phospho-D-ribosyl)anthranilate + Diphosphate <=> Anthranilate + 5-Phospho-alpha-D-ribose 1-diphosphate (R01073, EC 2.4.2.18). Catalysed by anthranilate phosphoribosyltransferase: B9T62_10995, trpD (B9T62_20170).
Step 3: N-(5-Phospho-D-ribosyl)anthranilate <=> 1-(2-Carboxyphenylamino)-1-deoxy-D-ribulose 5-phosphate (R03509, EC 5.3.1.24). Catalysed by phosphoribosylanthranilate isomerase: B9T62_20160.
Step 4: 1-(2-Carboxyphenylamino)-1-deoxy-D-ribulose 5-phosphate => Indoleglycerol phosphate. 1-(2-Carboxyphenylamino)-1-deoxy-D-ribulose 5-phosphate <=> Indoleglycerol phosphate + CO2 + H2O (R03508, EC 4.1.1.48). Catalysed by indole-3-glycerol phosphate synthase: B9T62_20165.
Step 5: Indoleglycerol phosphate => L-Tryptophan. L-Serine + Indoleglycerol phosphate <=> L-Tryptophan + D-Glyceraldehyde 3-phosphate + H2O (R02722, EC 4.2.1.20). Catalysed by tryptophan synthase alpha chain: B9T62_20150; tryptophan synthase beta chain: trpB (B9T62_20155); tryptophan synthase beta chain: B9T62_36455.

Phenylalanine biosynthesis, chorismate => phenylpyruvate => phenylalanine (module M00024, partly present)
Step 1: Chorismate <=> Prephenate (R01715, EC 5.4.99.5). Catalysed by chorismate mutase: aroH (B9T62_20180); chorismate mutase: B9T62_25015; 3-deoxy-7-phosphoheptulonate synthase / chorismate mutase: B9T62_27690.
Step 2: Prephenate => Phenylpyruvate. Prephenate <=> Phenylpyruvate + H2O + CO2 (R01373, EC 4.2.1.51). Catalysed by prephenate dehydratase: B9T62_25000.
Step 3: Phenylpyruvate => L-Phenylalanine. L-Phenylalanine + 2-Oxoglutarate <=> Phenylpyruvate + L-Glutamate (R00694, EC 2.6.1.9). Catalysed by histidinol-phosphate aminotransferase: B9T62_20145.

Tyrosine biosynthesis, chorismate => HPP => tyrosine (module M00025, partly present)
Step 1: Chorismate => Prephenate. Reaction R01715 (aroH, B9T62_25015, B9T62_27690), as in step 1 of module M00024.
Step 2: Prephenate => 3-(4-Hydroxyphenyl)pyruvate. Prephenate + NAD+ <=> 3-(4-Hydroxyphenyl)pyruvate + CO2 + NADH + H+ (R01728, EC 1.3.1.12). Catalysed by prephenate dehydrogenase: B9T62_20140.
Step 3: 3-(4-Hydroxyphenyl)pyruvate => L-Tyrosine. L-Tyrosine + 2-Oxoglutarate <=> 3-(4-Hydroxyphenyl)pyruvate + L-Glutamate (R00734, EC 2.6.1.9). Catalysed by histidinol-phosphate aminotransferase: B9T62_20145.

Isoleucine biosynthesis, pyruvate => 2-oxobutanoate (module M00535, partly present)
Step 1: Pyruvate => (R)-2-Methylmalate. Reaction R07399. No gene is listed for this step.
Step 2: (R)-2-Methylmalate => 2-Methylmaleate. (R)-2-Methylmalate <=> 2-Methylmaleate + H2O (R03896, EC 4.2.1.35). Catalysed by 3-isopropylmalate/(R)-2-methylmalate dehydratase large subunit: leuC (B9T62_19870); 3-isopropylmalate/(R)-2-methylmalate dehydratase small subunit: leuD (B9T62_19865).
Step 3: 2-Methylmaleate => D-erythro-3-Methylmalate. 2-Methylmaleate + H2O <=> D-erythro-3-Methylmalate (R03898, EC 4.2.1.35). Catalysed by 3-isopropylmalate/(R)-2-methylmalate dehydratase large subunit: leuC; 3-isopropylmalate/(R)-2-methylmalate dehydratase small subunit: leuD.
Step 4: D-erythro-3-Methylmalate => 2-Oxobutanoate. 2-Oxobutanoate + CO2 + NADH + H+ <=> D-erythro-3-Methylmalate + NAD+ (R00994, EC 1.1.1.85). Catalysed by 3-isopropylmalate dehydrogenase: leuB (B9T62_01825).

Cysteine biosynthesis, methionine => cysteine (module M00609, partly present)
Step 1: L-Methionine => S-Adenosyl-L-methionine. Orthophosphate + Diphosphate + S-Adenosyl-L-methionine <=> ATP + L-Methionine + H2O (R00177, EC 2.5.1.6). Catalysed by S-adenosylmethionine synthetase: B9T62_29405.
Step 2: S-Adenosyl-L-methionine => S-Adenosyl-L-homocysteine. Reaction R10404. No gene is listed for this step.
Step 3: S-Adenosyl-L-homocysteine => S-Ribosyl-L-homocysteine. S-Adenosyl-L-homocysteine + H2O <=> S-Ribosyl-L-homocysteine + Adenine (R00194, EC 3.2.2.9). Catalysed by adenosylhomocysteine nucleosidase: B9T62_01405, B9T62_09580.
Step 4: S-Ribosyl-L-homocysteine => L-Homocysteine. S-Ribosyl-L-homocysteine <=> (S)-4,5-Dihydroxypentane-2,3-dione + L-Homocysteine (R01291, EC 4.4.1.21). Catalysed by S-ribosylhomocysteine lyase: B9T62_01375.
Step 5: L-Homocysteine => L-Cystathionine. Reaction R10305. No gene is listed for this step.
Step 6: L-Cystathionine => L-Cysteine. Reaction R01001. No gene is listed for this step.

Further reactions
- L-2-Amino-6-oxoheptanedioate => meso-2,6-Diaminoheptanedioate. meso-2,6-Diaminoheptanedioate + NADP+ + H2O <=> L-2-Amino-6-oxoheptanedioate + Ammonia + NADPH + H+ (R02755, EC 1.4.1.16). Catalysed by diaminopimelate dehydrogenase: B9T62_10550.
- L-Threonine => 2-Oxobutanoate. L-Threonine <=> 2-Oxobutanoate + Ammonia (R00996, EC 4.3.1.19). Catalysed by threonine dehydratase: B9T62_35635.
- O-Phospho-L-homoserine => L-Threonine. O-Phospho-L-homoserine + H2O <=> L-Threonine + Orthophosphate (R01466, EC 4.2.3.1). Catalysed by threonine synthase: B9T62_37485.
- L-Arogenate => L-Phenylalanine. L-Arogenate <=> L-Phenylalanine + H2O + CO2 (R00691, EC 4.2.1.51). Catalysed by prephenate dehydratase: B9T62_25000.
- D-Ribose 5-phosphate => 5-Phospho-alpha-D-ribose 1-diphosphate. ATP + D-Ribose 5-phosphate <=> AMP + 5-Phospho-alpha-D-ribose 1-diphosphate (R01049, EC 2.7.6.1). Catalysed by ribose-phosphate pyrophosphokinase: B9T62_32315, B9T62_32900.
- 3-Methyl-2-oxobutanoic acid => alpha-Isopropylmalate. alpha-Isopropylmalate + CoA <=> Acetyl-CoA + 3-Methyl-2-oxobutanoic acid + H2O (R01213, EC 2.3.3.13). Catalysed by 2-isopropylmalate synthase: B9T62_01780, leuA (B9T62_07050), B9T62_07595.
- alpha-Isopropylmalate => (2R,3S)-3-Isopropylmalate. (2R,3S)-3-Isopropylmalate <=> alpha-Isopropylmalate (R10170, EC 4.2.1.33). Catalysed by 3-isopropylmalate/(R)-2-methylmalate dehydratase large subunit: leuC; 3-isopropylmalate/(R)-2-methylmalate dehydratase small subunit: leuD.
- (2R,3S)-3-Isopropylmalate => 4-Methyl-2-oxopentanoate. (2R,3S)-3-Isopropylmalate + NAD+ <=> 4-Methyl-2-oxopentanoate + CO2 + NADH + H+ (R10052, EC 1.1.1.85). Catalysed by 3-isopropylmalate dehydrogenase: leuB.
- L-Aspartate => L-Asparagine. ATP + L-Aspartate + L-Glutamine + H2O <=> AMP + Diphosphate + L-Asparagine + L-Glutamate (R00578, EC 6.3.5.4). Catalysed by asparagine synthase (glutamine-hydrolysing): asnB (B9T62_25480).
- L-Glutamate => L-Glutamine. ATP + L-Glutamate + Ammonia <=> ADP + Orthophosphate + L-Glutamine (R00253, EC 6.3.1.2). Catalysed by glutamine synthetase: glnA (B9T62_04210), glnA (B9T62_14745).
- L-Glutamine => L-Glutamate. 2 L-Glutamate + NADP+ <=> L-Glutamine + 2-Oxoglutarate + NADPH + H+ (R00114, EC 1.4.1.13). Catalysed by glutamate synthase (NADPH) large chain: B9T62_38355; glutamate synthase (NADPH) small chain: B9T62_14480, B9T62_33770.
- Glycine <=> L-Serine. 5,10-Methylenetetrahydrofolate + Glycine + H2O <=> Tetrahydrofolate + L-Serine (R00945, EC 2.1.2.1). Catalysed by glycine hydroxymethyltransferase: B9T62_29570.
- L-Serine => Pyruvate. L-Serine <=> Pyruvate + Ammonia (R00220, EC 4.3.1.17, 4.3.1.19). Catalysed by L-serine dehydratase: sdaAB (B9T62_34300), sdaAA (B9T62_34305); threonine dehydratase: B9T62_35635.
- (S)-1-Pyrroline-5-carboxylate => L-Proline. L-Proline + NAD+ <=> (S)-1-Pyrroline-5-carboxylate + NADH + H+ (R01248, EC 1.5.1.2). Catalysed by pyrroline-5-carboxylate reductase: B9T62_02575, proC.
- O-Phospho-L-serine => L-Cysteine. O-Phospho-L-serine + Hydrogen sulfide <=> L-Cysteine + Orthophosphate (R07274, EC 2.5.1.47). Catalysed by cysteine synthase: cysK.
- L-Histidinol => L-Histidine. L-Histidinol + 2 NAD+ + H2O <=> L-Histidine + 2 NADH + 2 H+ (R01158, EC 1.1.1.23). Catalysed by histidinol dehydrogenase: hisD.
- L-Leucine <=> 4-Methyl-2-oxopentanoate. L-Leucine + 2-Oxoglutarate <=> 4-Methyl-2-oxopentanoate + L-Glutamate (R01090, EC 2.6.1.42). Catalysed by branched-chain amino acid aminotransferase: ilvE.

Modules complete in this genome
- Lysine biosynthesis, DAP dehydrogenase pathway, aspartate => lysine (M00526)
- Lysine biosynthesis, DAP aminotransferase pathway, aspartate => lysine (M00527)
- Valine/isoleucine biosynthesis, pyruvate => valine / 2-oxobutanoate => isoleucine (M00019)
- Serine biosynthesis, glycerate-3P => serine (M00020)
- Cysteine biosynthesis, serine => cysteine (M00021)
- Shikimate pathway, phosphoenolpyruvate + erythrose-4P => chorismate (M00022)
- Histidine biosynthesis, PRPP => histidine (M00026)
- Ornithine biosynthesis, glutamate => ornithine (M00028)
- Formaldehyde assimilation, ribulose monophosphate pathway (M00345)
- Citrate cycle, first carbon oxidation, oxaloacetate => 2-oxoglutarate (M00010)
- Glycolysis, core module involving three-carbon compounds (M00002)
- PRPP biosynthesis, ribose-5P => PRPP (M00005)
- Pentose phosphate pathway, non-oxidative phase, fructose-6P => ribose-5P (M00007)
- Proline biosynthesis, glutamate => proline (M00015)
- Methionine biosynthesis, aspartate => homoserine => methionine (M00017)
- Threonine biosynthesis, aspartate => homoserine => threonine (M00018)
- Isoleucine biosynthesis, threonine => 2-oxobutanoate => isoleucine (M00570)
- Pentose phosphate pathway, archaea, fructose-6P => ribose-5P (M00580)
- Leucine biosynthesis, 2-oxoisovalerate => 2-oxoisocaproate (M00432)
- Arginine biosynthesis, ornithine => arginine (M00844)
